Lipopolysaccharide biosynthesis in Streptococcus mutans NLML8
Subsystem of AGORA2 Streptococcus mutans NLML8, a genome-scale metabolic model of Streptococcus mutans NLML8, version 2.01. It holds 4 reactions and 6 genes.

1. glucosyltransferase III (LPS core synthesis) (GLCTR3), EC 2.4.1.-
   glucosyl-galactosyl-glucosyl-inner core oligosaccharide lipid A + UDPglucose → glucosyl-glucosyl-galactosyl-glucosyl-inner core oligosaccharide lipid A + proton + UDP  (cytosol)
   Genes: SMU88_RS00515
   MetaNetX MNXR69159

2. Glucosyltransferase IV, reversible (GLCTR4r), EC 2.4.1.-
   hydrogenphosphate + Sucrose ⇌ D-Fructose + D-Glucose 1-phosphate  (cytosol)
   Genes: WP_002300916.1 or SMU88_RS02830
   MetaNetX MNXR79288

3. 3-deoxy-manno-octulosonate cytidylyltransferase (KDOCT2), EC 2.7.7.38
   CTP + 3-Deoxy-D-manno-2-octulosonate → CMP-3-deoxy-D-manno-octulosonate + Diphosphate  (cytosol)
   Genes: WP_002268131.1 or SMU88_RS08475
   MetaNetX MNXR69298

4. dTDP-4-dehydrorhamnose reductase, reversible (TDPDRRr), EC 1.1.1.133
   dTDP-4-dehydro-6-deoxy-L-mannose(2-) + proton + Nicotinamide adenine dinucleotide phosphate - reduced ⇌ dTDP-L-rhamnose + Nicotinamide adenine dinucleotide phosphate  (cytosol)
   Genes: SMU88_RS07540 or SMU88_RS07540
   MetaNetX MNXR69950